# Cardiolipin Biosynthesis CL(18:1(9Z)/22:6(4Z,7Z,10Z,13Z,16Z,19Z)/20:5(5Z,8Z,11Z,14Z,17Z)/22:5(4Z,7Z,10Z,13Z,16Z)) (SMP0293920, PW299547)

Organism: Mus musculus
Category: Metabolite Pathway / Metabolic
Propagated by homology from PW218075

## Reactions among these elements
1. Dihydroxyacetone phosphate + NADH => Glycerol 3-phosphate + NAD; catalysed by Glycerol-3-phosphate dehydrogenase [NAD(+)], cytoplasmic (Gpd1)
2. Oleoyl-CoA + Glycerol 3-phosphate => Coenzyme A + LysoPA(18:1(9Z)/0:0); catalysed by Glycerol-3-phosphate acyltransferase (Gpam), glycerol-3-phosphate acyltransferase
3. LysoPA(18:1(9Z)/0:0) + Docosahexaenoyl-CoA => PA(18:1(9Z)/22:6(4Z,7Z,10Z,13Z,16Z,19Z)) + Coenzyme A; catalysed by 1-Acyl-sn-glycerol-3-phosphate acyltransferase epsilon (Agpat5)
4. Cytidine triphosphate + PA(18:1(9Z)/22:6(4Z,7Z,10Z,13Z,16Z,19Z)) => Pyrophosphate + CDP-DG(18:1(9Z)/22:6(4Z,7Z,10Z,13Z,16Z,19Z)); catalysed by Phosphatidate cytidylyltransferase 2 (Cds2)
5. CDP-DG(18:1(9Z)/22:6(4Z,7Z,10Z,13Z,16Z,19Z)) + Glycerol 3-phosphate => PGP(18:1(9Z)/22:6(4Z,7Z,10Z,13Z,16Z,19Z)) + Cytidine monophosphate; catalysed by CDP-diacylglycerol--glycerol-3-phosphate 3-phosphatidyltransferase, mitochondrial (Pgs1)

## Proteins
Glycerol-3-phosphate dehydrogenase [NAD(+)], cytoplasmic (Gpd1, P13707); Glycerol-3-phosphate dehydrogenase [NAD(+)], cytoplasmic (Gpd1, Q5DTS5); 1-Acyl-sn-glycerol-3-phosphate acyltransferase epsilon (Agpat5, Q9D1E8); 1-acyl-sn-glycerol-3-phosphate acyltransferase epsilon (Agpat5, Q8CGN6); Phosphatidate cytidylyltransferase 2 (Cds2, Q99L43); Phosphatidate cytidylyltransferase 2 (Cds2, Q6NSU1); CDP-diacylglycerol--glycerol-3-phosphate 3-phosphatidyltransferase, mitochondrial (Pgs1, Q8BHF7); CDP-diacylglycerol--glycerol-3-phosphate 3-phosphatidyltransferase, mitochondrial (Pgs1, Q8R4R7); Phosphatidylglycerophosphatase and protein-tyrosine phosphatase 1 (Ptpmt1, Q66GT5); Phosphatidylglycerophosphatase and protein-tyrosine phosphatase 1 (Ptpmt1, Q9D622); Glycerol-3-phosphate acyltransferase

## Genes in the diagram
Gpam

## Metabolites
CDP-DG(18:1(9Z)/22:6(4Z,7Z,10Z,13Z,16Z,19Z)); Coenzyme A; Cytidine monophosphate; Cytidine triphosphate; Dihydroxyacetone phosphate; Docosahexaenoyl-CoA; Glycerol 3-phosphate; Hydrogen Ion; LysoPA(18:1(9Z)/0:0); NAD; NADH; Oleoyl-CoA; PA(18:1(9Z)/22:6(4Z,7Z,10Z,13Z,16Z,19Z)); PG(16:0/16:0); PGP(18:1(9Z)/22:6(4Z,7Z,10Z,13Z,16Z,19Z)); Phosphate; Pyrophosphate; Water

## Summary
Cardiolipin (CL) is an important component of the inner mitochondrial membrane where it constitutes about 20% of the total lipid composition. It is essential for the optimal function of numerous enzymes that are involved in mitochondrial energy metabolism (Wikipedia). Cardiolipin biosynthesis occurs mainly in the mitochondria, but there also exists an alternative synthesis route for CDP-diacylglycerol that takes place in the endoplasmic reticulum. This second route may supplement this pathway. All membrane-localized enzymes are coloured dark green in the image. First, dihydroxyacetone phosphate (or glycerone phosphate) from glycolysis is used by the cytosolic enzyme glycerol-3-phosphate dehydrogenase [NAD(+)] to synthesize sn-glycerol 3-phosphate. Second, the mitochondrial outer membrane enzyme glycerol-3-phosphate acyltransferase esterifies an acyl-group to the sn-1 position of sn-glycerol 3-phosphate to form 1-acyl-sn-glycerol 3-phosphate (lysophosphatidic acid or LPA). Third, the enzyme 1-acyl-sn-glycerol-3-phosphate acyltransferase converts LPA into phosphatidic acid (PA or 1,2-diacyl-sn-glycerol 3-phosphate) by esterifying an acyl-group to the sn-2 position of the glycerol backbone. PA is then transferred to the inner mitochondrial membrane to continue cardiolipin synthesis. Fourth, magnesium-dependent phosphatidate cytidylyltransferase catalyzes the conversion of PA into CDP-diacylglycerol. Fifth, CDP-diacylglycerol--glycerol-3-phosphate 3-phosphatidyltransferase synthesizes phosphatidylglycerophosphate (PGP). Sixth, phosphatidylglycerophosphatase and protein-tyrosine phosphatase dephosphorylates PGP to form phosphatidylglycerol (PG). Last, cardiolipin synthase catalyzes the synthesis of cardiolipin by transferring a phosphatidyl group from a second CDP-diacylglycerol to PG. It requires a divalent metal cation cofactor.

## References
PMID 3027100, PMID 3755721, PMID 3015943, PMID 1721057, PMID 16682971, PMID 16141072